Biotin metabolism - Chlamydia trachomatis E/SotonE4
KEGG pathway ctre00780
Organism: Chlamydia trachomatis E/SotonE4 (Prokaryotes > Bacteria > Chlamydiota > Chlamydia)
The steps and any description are KEGG's general ones. This genome's genes are matched to them by orthology.
Class: Metabolism > Metabolism of cofactors and vitamins

Biotin (vitamin H or vitamin B7) is the essential cofactor of biotin-dependent carboxylases, such as pyruvate carboxylase and acetyl-CoA carboxylase. Mammals cannot synthesize biotin, while in bacteria, fungi, and plants it is synthesized from pimelate thioester through different pathways. In E. coli and many organisms, pimelate thioester is derived from malonyl-ACP. The pathway starts with the methylation to malonyl-ACP methyl ester, followed by the fatty acid chain elongation cycle to form pimeloyl-ACP methyl ester, which is then demethylated to form pimeloyl-ACP. Pimeloyl-ACP is converted to biotin through the final four steps in the biotin bicyclic ring assembly, which are conserved among biotin-producing organisms. In B. subtilis, biotin is derived from pimeloyl-ACP formed by oxidative cleavage of long-chain acyl-ACPs. Some bacteria synthesize biotin from pimeloyl-CoA derived from pimelate. Biotin is covalently attached to biotin-dependent carboxylase by biotin protein ligase, also known as holocarboxylase synthase in mammals, to form an active holocarboxylase. After degradation of the biotinylated carboxylase into biocytin, it is further degraded by biotinidase to release free biotin, which is recycled in holocarboxylase synthesis. Biotin is catabolized by beta-oxidation of the valeric acid side chain or oxidation of sulfur in the heterocyclic ring.

Pimeloyl-ACP biosynthesis, BioC-BioH pathway, malonyl-ACP => pimeloyl-ACP (module M00572, partly present):
Step 1: Malonyl-[acyl-carrier protein] => Malonyl-[acp] methyl ester. Reaction R09543. No gene is listed for this step.
Step 2: Malonyl-[acp] methyl ester => 3-Ketoglutaryl-[acp] methyl ester. Malonyl-[acp] methyl ester + Malonyl-[acyl-carrier protein] <=> 3-Ketoglutaryl-[acp] methyl ester + CO2 + Acyl-carrier protein (R10115, EC 2.3.1.179). Catalysed by 3-oxoacyl-[acyl-carrier-protein] synthase II: SOTONE4_00822.
Step 3: 3-Ketoglutaryl-[acp] methyl ester => 3-Hydroxyglutaryl-[acp] methyl ester. 3-Ketoglutaryl-[acp] methyl ester + NADPH + H+ <=> 3-Hydroxyglutaryl-[acp] methyl ester + NADP+ (R10116, EC 1.1.1.100). Catalysed by 3-oxoacyl-[acyl-carrier protein] reductase: SOTONE4_00245.
Step 4: 3-Hydroxyglutaryl-[acp] methyl ester => Enoylglutaryl-[acp] methyl ester. 3-Hydroxyglutaryl-[acp] methyl ester <=> Enoylglutaryl-[acp] methyl ester + H2O (R10117, EC 4.2.1.59). Catalysed by 3-hydroxyacyl-[acyl-carrier-protein] dehydratase: SOTONE4_00563.
Step 5: Enoylglutaryl-[acp] methyl ester => Glutaryl-[acp] methyl ester. Enoylglutaryl-[acp] methyl ester + NADPH + H+ <=> Glutaryl-[acp] methyl ester + NADP+ (R10118, EC 1.3.1.10). Catalysed by enoyl-[acyl-carrier protein] reductase I: SOTONE4_00106.
Step 6: Glutaryl-[acp] methyl ester => 3-Ketopimeloyl-[acp] methyl ester. Glutaryl-[acp] methyl ester + Malonyl-[acyl-carrier protein] <=> 3-Ketopimeloyl-[acp] methyl ester + CO2 + Acyl-carrier protein (R10119, EC 2.3.1.179). Catalysed by 3-oxoacyl-[acyl-carrier-protein] synthase II: SOTONE4_00822.
Step 7: 3-Ketopimeloyl-[acp] methyl ester => 3-Hydroxypimeloyl-[acp] methyl ester. 3-Ketopimeloyl-[acp] methyl ester + NADPH + H+ <=> 3-Hydroxypimeloyl-[acp] methyl ester + NADP+ (R10120, EC 1.1.1.100). Catalysed by 3-oxoacyl-[acyl-carrier protein] reductase: SOTONE4_00245.
Step 8: 3-Hydroxypimeloyl-[acp] methyl ester => Enoylpimeloyl-[acp] methyl ester. 3-Hydroxypimeloyl-[acp] methyl ester <=> Enoylpimeloyl-[acp] methyl ester + H2O (R10121, EC 4.2.1.59). Catalysed by 3-hydroxyacyl-[acyl-carrier-protein] dehydratase: SOTONE4_00563.
Step 9: Enoylpimeloyl-[acp] methyl ester => Pimeloyl-[acyl-carrier protein] methyl ester. Enoylpimeloyl-[acp] methyl ester + NADPH + H+ <=> Pimeloyl-[acyl-carrier protein] methyl ester + NADP+ (R10122, EC 1.3.1.10). Catalysed by enoyl-[acyl-carrier protein] reductase I: SOTONE4_00106.
Step 10: Pimeloyl-[acyl-carrier protein] methyl ester => Pimeloyl-[acyl-carrier protein]. Reaction R09725. No gene is listed for this step.

Further reactions:
Pimeloyl-[acyl-carrier protein] => 8-Amino-7-oxononanoate. Pimeloyl-[acyl-carrier protein] + L-Alanine <=> 8-Amino-7-oxononanoate + Acyl-carrier protein + CO2 (R10124, EC 2.3.1.47). Catalysed by 8-amino-7-oxononanoate synthase: SOTONE4_00829.
Pimeloyl-CoA => 8-Amino-7-oxononanoate. Pimeloyl-CoA + L-Alanine <=> 8-Amino-7-oxononanoate + CoA + CO2 (R03210, EC 2.3.1.47). Catalysed by 8-amino-7-oxononanoate synthase: SOTONE4_00829.
Biotin => Biotinyl-5'-AMP. ATP + Biotin <=> Diphosphate + Biotinyl-5'-AMP (R01074, EC 6.3.4.15). Catalysed by BirA family transcriptional regulator, biotin operon repressor / biotin---[acetyl-CoA-carboxylase] ligase: SOTONE4_00769.
Biotinyl-5'-AMP => Holo-[carboxylase]. Biotinyl-5'-AMP + Apo-[carboxylase] <=> AMP + Holo-[carboxylase] (R05145, EC 6.3.4.15). Catalysed by BirA family transcriptional regulator, biotin operon repressor / biotin---[acetyl-CoA-carboxylase] ligase: SOTONE4_00769.
